Cardiolipin Biosynthesis CL(15:0/20:0/i-24:0/i-24:0) (PW305873)

Organism: Mus musculus
Category: Metabolic
Propagated by homology from PW223900

Summary
Cardiolipin (CL) is an important component of the inner mitochondrial membrane where it constitutes about 20% of the total lipid composition. It is essential for the optimal function of numerous enzymes that are involved in mitochondrial energy metabolism (Wikipedia). Cardiolipin biosynthesis occurs mainly in the mitochondria, but there also exists an alternative synthesis route for CDP-diacylglycerol that takes place in the endoplasmic reticulum. This second route may supplement this pathway. All membrane-localized enzymes are coloured dark green in the image. First, dihydroxyacetone phosphate (or glycerone phosphate) from glycolysis is used by the cytosolic enzyme glycerol-3-phosphate dehydrogenase [NAD(+)] to synthesize sn-glycerol 3-phosphate. Second, the mitochondrial outer membrane enzyme glycerol-3-phosphate acyltransferase esterifies an acyl-group to the sn-1 position of sn-glycerol 3-phosphate to form 1-acyl-sn-glycerol 3-phosphate (lysophosphatidic acid or LPA). Third, the enzyme 1-acyl-sn-glycerol-3-phosphate acyltransferase converts LPA into phosphatidic acid (PA or 1,2-diacyl-sn-glycerol 3-phosphate) by esterifying an acyl-group to the sn-2 position of the glycerol backbone. PA is then transferred to the inner mitochondrial membrane to continue cardiolipin synthesis. Fourth, magnesium-dependent phosphatidate cytidylyltransferase catalyzes the conversion of PA into CDP-diacylglycerol. Fifth, CDP-diacylglycerol--glycerol-3-phosphate 3-phosphatidyltransferase synthesizes phosphatidylglycerophosphate (PGP). Sixth, phosphatidylglycerophosphatase and protein-tyrosine phosphatase dephosphorylates PGP to form phosphatidylglycerol (PG). Last, cardiolipin synthase catalyzes the synthesis of cardiolipin by transferring a phosphatidyl group from a second CDP-diacylglycerol to PG. It requires a divalent metal cation cofactor.

Reactions among these elements
1. Dihydroxyacetone phosphate + NADH => Glycerol 3-phosphate + NAD; enzyme: Glycerol-3-phosphate dehydrogenase [NAD(+)], cytoplasmic (Gpd1)
2. CDP-DG(15:0/15:0) + Glycerol 3-phosphate => PGP(15:0/15:0) + Cytidine monophosphate; enzyme: CDP-diacylglycerol--glycerol-3-phosphate 3-phosphatidyltransferase, mitochondrial

Proteins
Glycerol-3-phosphate dehydrogenase [NAD(+)], cytoplasmic (Gpd1, P13707); Glycerol-3-phosphate dehydrogenase [NAD(+)], cytoplasmic (Gpd1, Q5DTS5); 1-Acyl-sn-glycerol-3-phosphate acyltransferase epsilon (Agpat5, Q9D1E8); 1-acyl-sn-glycerol-3-phosphate acyltransferase epsilon (Agpat5, Q8CGN6); Phosphatidate cytidylyltransferase 2 (Cds2, Q99L43); Phosphatidate cytidylyltransferase 2 (Cds2, Q6NSU1); CDP-diacylglycerol--glycerol-3-phosphate 3-phosphatidyltransferase, mitochondrial (Pgs1, Q8BHF7); CDP-diacylglycerol--glycerol-3-phosphate 3-phosphatidyltransferase, mitochondrial (Pgs1, Q8R4R7); Phosphatidylglycerophosphatase and protein-tyrosine phosphatase 1 (Ptpmt1, Q66GT5); Phosphatidylglycerophosphatase and protein-tyrosine phosphatase 1 (Ptpmt1, Q9D622); Glycerol-3-phosphate acyltransferase; Cardiolipin synthase

Genes in the diagram
Gpam, Crls1

Metabolites
CDP-DG(15:0/15:0); Coenzyme A; Cytidine monophosphate; Cytidine triphosphate; Dihydroxyacetone phosphate; Glycerol 3-phosphate; Hydrogen Ion; LysoPA(15:0/0:0); NAD; NADH; Oleoyl-CoA; PA(15:0/15:0); PG(16:0/16:0); PGP(15:0/15:0); Phosphate; Pyrophosphate; Tetradecanoyl-CoA ; Water